blankName (saracardoso/Metabolic_Models): Fatty acid activation (cytosolic)
Organism: Homo sapiens
67 reactions and 17 genes.

1. MAR00156, EC 6.2.1.2
   AMP + butyryl-CoA + PPi <=> ATP + butyrate + CoA  (cytosol)
   Genes: ACSM3 or ACSM2B or ACSM1 or ACSM5 or ACSM2A or ACSM4

2. MAR00165, EC 6.2.1.2
   AMP + pentanoyl-CoA + PPi <=> ATP + CoA + valeric acid  (cytosol)
   Genes: ACSM3 or ACSM2B or ACSM1 or ACSM5 or ACSM2A or ACSM4

3. MAR00168, EC 6.2.1.2
   AMP + hexanoyl-CoA + PPi <=> ATP + CoA + hexanoic acid  (cytosol)
   Genes: ACSM3 or ACSM2B or ACSM1 or ACSM5 or ACSM2A or ACSM4

4. MAR00171, EC 6.2.1.2
   AMP + heptanoyl-CoA + PPi => ATP + CoA + heptylic acid  (cytosol)
   Genes: ACSM3 or ACSM2B or ACSM1 or ACSM5 or ACSM2A or ACSM4 Closed in the default model.

5. MAR00174, EC 6.2.1.2
   AMP + octanoyl-CoA + PPi <=> ATP + CoA + octanoic acid  (cytosol)
   Genes: ACSM3 or ACSM2B or ACSM1 or ACSM5 or ACSM2A or ACSM4

6. MAR00177, EC 6.2.1.2
   AMP + nonanoyl-CoA + PPi => ATP + CoA + nonanoic acid  (cytosol)
   Genes: ACSM3 or ACSM2B or ACSM1 or ACSM5 or ACSM2A or ACSM4 Closed in the default model.

7. MAR00180, EC 6.2.1.2
   AMP + decanoyl-CoA + PPi <=> ATP + CoA + decanoic acid  (cytosol)
   Genes: ACSM3 or ACSM2B or ACSM1 or ACSM5 or ACSM2A or ACSM4

8. MAR00184, EC 6.2.1.2
   AMP + PPi + undecanoyl-CoA => ATP + CoA + undecylic acid  (cytosol)
   Genes: ACSM3 or ACSM2B or ACSM1 or ACSM5 or ACSM2A or ACSM4 Closed in the default model.

9. MAR00188, EC 6.2.1.3
   AMP + lauroyl-CoA + PPi <=> ATP + CoA + lauric acid  (cytosol)
   Genes: ACSL4 or ACSBG1 or ACSL3 or ACSBG2 or SLC27A2 or ACSL1 or ACSL6 or ACSL5 or MEIKIN

10. MAR00192, EC 6.2.1.3
   AMP + PPi + tridecanoyl-CoA <=> ATP + CoA + tridecylic acid  (cytosol)
   Genes: ACSL4 or ACSBG1 or ACSL3 or ACSBG2 or SLC27A2 or ACSL1 or ACSL6 or ACSL5 or MEIKIN

11. MAR00196, EC 6.2.1.3
   AMP + myristoyl-CoA + PPi <=> ATP + CoA + myristic acid  (cytosol)
   Genes: ACSL4 or ACSBG1 or ACSL3 or ACSBG2 or SLC27A2 or ACSL1 or ACSL6 or ACSL5 or MEIKIN

12. MAR00200, EC 6.2.1.3
   (9E)-tetradecenoic acid + ATP + CoA => (9E)-tetradecenoyl-CoA + AMP + PPi  (cytosol)
   Genes: ACSL4 or ACSBG1 or ACSL3 or ACSBG2 or SLC27A2 or ACSL1 or ACSL6 or ACSL5 or MEIKIN Closed in the default model.

13. MAR00204, EC 6.2.1.3
   (7Z)-tetradecenoic acid + ATP + CoA <=> (7Z)-tetradecenoyl-CoA + AMP + PPi  (cytosol)
   Genes: ACSL4 or ACSBG1 or ACSL3 or ACSBG2 or SLC27A2 or ACSL1 or ACSL6 or ACSL5 or MEIKIN

14. MAR00209, EC 6.2.1.3
   5-tetradecenoyl-CoA + AMP + PPi => ATP + CoA + physeteric acid  (cytosol)
   Genes: ACSL4 or ACSBG1 or ACSL3 or ACSBG2 or SLC27A2 or ACSL1 or ACSL6 or ACSL5 or MEIKIN Closed in the default model.

15. MAR00213, EC 6.2.1.3
   AMP + pentadecanoyl-CoA + PPi <=> ATP + CoA + pentadecylic acid  (cytosol)
   Genes: ACSL4 or ACSBG1 or ACSL3 or ACSBG2 or SLC27A2 or ACSL1 or ACSL6 or ACSL5 or MEIKIN

16. MAR00217, EC 6.2.1.3
   AMP + palmitoyl-CoA + PPi => ATP + CoA + palmitate  (cytosol)
   Genes: ACSL4 or ACSBG1 or ACSL3 or ACSBG2 or SLC27A2 or ACSL1 or ACSL6 or ACSL5 or MEIKIN
   Evidence: PMID 8584017, 10548543, 17379924, 17681178, 10548543 Closed in the default model.

17. MAR00226, EC 6.2.1.3
   AMP + palmitoleoyl-CoA + PPi => ATP + CoA + palmitolate  (cytosol)
   Genes: ACSL4 or ACSBG1 or ACSL3 or ACSBG2 or SLC27A2 or ACSL1 or ACSL6 or ACSL5 or MEIKIN
   Evidence: PMID 8584017, 9784915, 10479480 Closed in the default model.

18. MAR00233, EC 6.2.1.3
   7-hexadecenoyl-CoA + AMP + PPi => 7-palmitoleic acid + ATP + CoA  (cytosol)
   Genes: ACSL4 or ACSBG1 or ACSL3 or ACSBG2 or SLC27A2 or ACSL1 or ACSL6 or ACSL5 or MEIKIN Closed in the default model.

19. MAR00237, EC 6.2.1.3
   AMP + heptadecanoyl-CoA + PPi <=> ATP + CoA + margaric acid  (cytosol)
   Genes: ACSL4 or ACSBG1 or ACSL3 or ACSBG2 or SLC27A2 or ACSL1 or ACSL6 or ACSL5 or MEIKIN

20. MAR00241, EC 6.2.1.3
   (10Z)-heptadecenoic acid + ATP + CoA <=> (10Z)-heptadecenoyl-CoA + AMP + PPi  (cytosol)
   Genes: ACSL4 or ACSBG1 or ACSL3 or ACSBG2 or SLC27A2 or ACSL1 or ACSL6 or ACSL5 or MEIKIN

21. MAR00245, EC 6.2.1.3
   9-heptadecenoyl-CoA + AMP + PPi <=> 9-heptadecylenic acid + ATP + CoA  (cytosol)
   Genes: ACSL4 or ACSBG1 or ACSL3 or ACSBG2 or SLC27A2 or ACSL1 or ACSL6 or ACSL5 or MEIKIN

22. MAR00249, EC 6.2.1.3
   AMP + PPi + stearoyl-CoA <=> ATP + CoA + stearate  (cytosol)
   Genes: ACSL4 or ACSBG1 or ACOT2 or ACSL3 or ACSBG2 or SLC27A2 or ACSL1 or ACSL6 or ACOT4 or ACSL5 or MEIKIN
   Evidence: PMID 8584017

23. MAR00255, EC 6.2.1.3
   (13Z)-octadecenoic acid + ATP + CoA => (13Z)-octadecenoyl-CoA + AMP + PPi  (cytosol)
   Genes: ACSL4 or ACSBG1 or ACSL3 or ACSBG2 or SLC27A2 or ACSL1 or ACSL6 or ACSL5 or MEIKIN Closed in the default model.

24. MAR00271, EC 6.2.1.3
   (13Z)-octadecenoyl-CoA + AMP + PPi => (7Z)-octadecenoic acid + ATP + CoA  (cytosol)
   Genes: ACSL4 or ACSBG1 or ACSL3 or ACSBG2 or SLC27A2 or ACSL1 or ACSL6 or ACSL5 or MEIKIN Closed in the default model.

25. MAR00259, EC 6.2.1.3
   AMP + cis-vaccenoyl-CoA + PPi <=> ATP + cis-vaccenic acid + CoA  (cytosol)
   Genes: ACSL4 or ACSBG1 or ACSL3 or ACSBG2 or SLC27A2 or ACSL1 or ACSL6 or ACSL5 or MEIKIN

26. MAR00263, EC 6.2.1.3
   ATP + CoA + oleate => AMP + oleoyl-CoA + PPi  (cytosol)
   Genes: ACSL4 or ACSBG1 or ACSL3 or ACSBG2 or SLC27A2 or ACSL1 or ACSL6 or ACSL5 or MEIKIN
   Evidence: PMID 8584017

27. MAR00267, EC 6.2.1.3
   (9E)-octadecenoyl-CoA + AMP + PPi <=> ATP + CoA + elaidate  (cytosol)
   Genes: ACSL4 or ACSBG1 or ACSL3 or ACSBG2 or SLC27A2 or ACSL1 or ACSL6 or ACSL5 or MEIKIN

28. MAR00275, EC 6.2.1.3
   (6Z,9Z)-octadecadienoic acid + ATP + CoA <=> (6Z,9Z)-octadecadienoyl-CoA + AMP + PPi  (cytosol)
   Genes: ACSL4 or ACSBG1 or ACSL3 or ACSBG2 or SLC27A2 or ACSL1 or ACSL6 or ACSL5 or MEIKIN

29. MAR00279, EC 6.2.1.3
   AMP + nonadecanoyl-CoA + PPi <=> ATP + CoA + nonadecylic acid  (cytosol)
   Genes: ACSL4 or ACSBG1 or ACSL3 or ACSBG2 or SLC27A2 or ACSL1 or ACSL6 or ACSL5 or MEIKIN

30. MAR00283, EC 6.2.1.3
   AMP + eicosanoyl-CoA + PPi => ATP + CoA + eicosanoate  (cytosol)
   Genes: ACSL4 or ACSBG1 or ACSL3 or ACSBG2 or SLC27A2 or ACSL1 or ACSL6 or ACSL5 or MEIKIN Closed in the default model.

31. MAR00289, EC 6.2.1.3
   (13Z)-eicosenoic acid + ATP + CoA <=> (13Z)-eicosenoyl-CoA + AMP + PPi  (cytosol)
   Genes: ACSL4 or ACSBG1 or ACSL3 or ACSBG2 or SLC27A2 or ACSL1 or ACSL6 or ACSL5 or MEIKIN

32. MAR00293, EC 6.2.1.3
   (11Z)-eicosenoyl-CoA + AMP + PPi <=> ATP + cis-gondoic acid + CoA  (cytosol)
   Genes: ACSL4 or ACSBG1 or ACSL3 or ACSBG2 or SLC27A2 or ACSL1 or ACSL6 or ACSL5 or MEIKIN

33. MAR00297, EC 6.2.1.3
   9-eicosenoic acid + ATP + CoA <=> 9-eicosenoyl-CoA + AMP + PPi  (cytosol)
   Genes: ACSL4 or ACSBG1 or ACSL3 or ACSBG2 or SLC27A2 or ACSL1 or ACSL6 or ACSL5 or MEIKIN

34. MAR00301, EC 6.2.1.3
   (8Z,11Z)-eicosadienoyl-CoA + AMP + PPi <=> 8,11-eicosadienoic acid + ATP + CoA  (cytosol)
   Genes: ACSL4 or ACSBG1 or ACSL3 or ACSBG2 or SLC27A2 or ACSL1 or ACSL6 or ACSL5 or MEIKIN

35. MAR00305, EC 6.2.1.3
   (5Z,8Z,11Z)-eicosatrienoyl-CoA + AMP + PPi <=> ATP + CoA + mead acid  (cytosol)
   Genes: ACSL4 or ACSBG1 or ACSL3 or ACSBG2 or SLC27A2 or ACSL1 or ACSL6 or ACSL5 or MEIKIN

36. MAR00309, EC 6.2.1.3
   AMP + heneicosanoyl-CoA + PPi <=> ATP + CoA + henicosanoic acid  (cytosol)
   Genes: ACSL4 or ACSBG1 or ACSL3 or ACSBG2 or SLC27A2 or ACSL1 or ACSL6 or ACSL5 or MEIKIN

37. MAR00313, EC 6.2.1.3
   AMP + docosanoyl-CoA + PPi <=> ATP + behenic acid + CoA  (cytosol)
   Genes: ACSL4 or ACSBG1 or ACSL3 or ACSBG2 or SLC27A2 or ACSL1 or ACSL6 or ACSL5 or MEIKIN

38. MAR00319, EC 6.2.1.3
   (13Z)-docosenoyl-CoA + AMP + PPi <=> ATP + cis-erucic acid + CoA  (cytosol)
   Genes: ACSL4 or ACSBG1 or ACSL3 or ACSBG2 or SLC27A2 or ACSL1 or ACSL6 or ACSL5 or MEIKIN

39. MAR00323, EC 6.2.1.3
   (11Z)-docosenoyl-CoA + AMP + PPi <=> ATP + cis-cetoleic acid + CoA  (cytosol)
   Genes: ACSL4 or ACSBG1 or ACSL3 or ACSBG2 or SLC27A2 or ACSL1 or ACSL6 or ACSL5 or MEIKIN

40. MAR00327, EC 6.2.1.3
   AMP + PPi + tricosanoyl-CoA <=> ATP + CoA + tricosanoic acid  (cytosol)
   Genes: ACSL4 or ACSBG1 or ACSL3 or ACSBG2 or SLC27A2 or ACSL1 or ACSL6 or ACSL5 or MEIKIN

41. MAR00331, EC 6.2.1.3
   AMP + PPi + tetracosanoyl-CoA => ATP + CoA + lignocerate  (cytosol)
   Genes: ACSL4 or ACSBG1 or ACSL3 or ACSBG2 or SLC27A2 or ACSL1 or ACSL6 or ACSL5 or MEIKIN Closed in the default model.

42. MAR00337, EC 6.2.1.3
   (15Z)-tetracosenoyl-CoA + AMP + PPi <=> ATP + CoA + nervonic acid  (cytosol)
   Genes: ACSL4 or ACSBG1 or ACSL3 or ACSBG2 or SLC27A2 or ACSL1 or ACSL6 or ACSL5 or MEIKIN

43. MAR00341, EC 6.2.1.3
   AMP + hexacosanoyl-CoA + PPi <=> ATP + cerotic acid + CoA  (cytosol)
   Genes: ACSL4 or ACSBG1 or ACSL3 or ACSBG2 or SLC27A2 or ACSL1 or ACSL6 or ACSL5 or MEIKIN

44. MAR00345, EC 6.2.1.3
   AMP + hexacosenoyl-CoA + PPi <=> ATP + CoA + ximenic acid  (cytosol)
   Genes: ACSL4 or ACSBG1 or ACSL3 or ACSBG2 or SLC27A2 or ACSL1 or ACSL6 or ACSL5 or MEIKIN

45. MAR00349, EC 6.2.1.3
   AMP + linolenoyl-CoA + PPi <=> ATP + CoA + linolenate  (cytosol)
   Genes: ACSL4 or ACSBG1 or ACSL3 or ACSBG2 or SLC27A2 or ACSL1 or ACSL6 or ACSL5 or MEIKIN

46. MAR00353, EC 6.2.1.3
   (6Z,9Z,12Z,15Z)-octadecatetraenoyl-CoA + AMP + PPi <=> ATP + CoA + stearidonic acid  (cytosol)
   Genes: ACSL4 or ACSBG1 or ACSL3 or ACSBG2 or SLC27A2 or ACSL1 or ACSL6 or ACSL5 or MEIKIN

47. MAR00357, EC 6.2.1.3
   (8Z,11Z,14Z,17Z)-eicosatetraenoyl-CoA + AMP + PPi <=> ATP + CoA + omega-3-arachidonic acid  (cytosol)
   Genes: ACSL4 or ACSBG1 or ACSL3 or ACSBG2 or SLC27A2 or ACSL1 or ACSL6 or ACSL5 or MEIKIN

48. MAR00361, EC 6.2.1.3
   (5Z,8Z,11Z,14Z,17Z)-eicosapentaenoyl-CoA + AMP + PPi <=> ATP + CoA + EPA  (cytosol)
   Genes: ACSL4 or ACSBG1 or ACSL3 or ACSBG2 or SLC27A2 or ACSL1 or ACSL6 or ACSL5 or MEIKIN
   Evidence: PMID 10479480, 9784915, 10479480, 9784915

49. MAR00365, EC 6.2.1.3
   (7Z,10Z,13Z,16Z,19Z)-docosapentaenoyl-CoA + AMP + PPi <=> ATP + CoA + DPA  (cytosol)
   Genes: ACSL4 or ACSBG1 or ACSL3 or ACSBG2 or SLC27A2 or ACSL1 or ACSL6 or ACSL5 or MEIKIN

50. MAR00369, EC 6.2.1.3
   (9Z,12Z,15Z,18Z,21Z)-TPA + ATP + CoA <=> (9Z,12Z,15Z,18Z,21Z)-tetracosapentaenoyl-CoA + AMP + PPi  (cytosol)
   Genes: ACSL4 or ACSBG1 or ACSL3 or ACSBG2 or SLC27A2 or ACSL1 or ACSL6 or ACSL5 or MEIKIN

51. MAR00373, EC 6.2.1.3
   (6Z,9Z,12Z,15Z,18Z,21Z)-THA + ATP + CoA <=> (6Z,9Z,12Z,15Z,18Z,21Z)-tetracosahexaenoyl-CoA + AMP + PPi  (cytosol)
   Genes: ACSL4 or ACSBG1 or ACSL3 or ACSBG2 or SLC27A2 or ACSL1 or ACSL6 or ACSL5 or MEIKIN
   Evidence: PMID 9784915, 9784915

52. MAR00377, EC 6.2.1.3
   (4Z,7Z,10Z,13Z,16Z,19Z)-docosahexaenoyl-CoA + AMP + PPi <=> ATP + CoA + DHA  (cytosol)
   Genes: ACSL4 or ACSBG1 or ACSL3 or ACSBG2 or SLC27A2 or ACSL1 or ACSL6 or ACSL5 or MEIKIN

53. MAR00381, EC 6.2.1.3
   (11Z,14Z,17Z)-eicosatrienoic acid + ATP + CoA <=> (11Z,14Z,17Z)-eicosatrienoyl-CoA + AMP + PPi  (cytosol)
   Genes: ACSL4 or ACSBG1 or ACSL3 or ACSBG2 or SLC27A2 or ACSL1 or ACSL6 or ACSL5 or MEIKIN

54. MAR00385, EC 6.2.1.3
   13,16,19-docosatrienoic acid + ATP + CoA <=> 13,16,19-docosatrienoyl-CoA + AMP + PPi  (cytosol)
   Genes: ACSL4 or ACSBG1 or ACSL3 or ACSBG2 or SLC27A2 or ACSL1 or ACSL6 or ACSL5 or MEIKIN

55. MAR00389, EC 6.2.1.3
   10,13,16,19-docosatetraenoic acid + ATP + CoA <=> 10,13,16,19-docosatetraenoyl-CoA + AMP + PPi  (cytosol)
   Genes: ACSL4 or ACSBG1 or ACSL3 or ACSBG2 or SLC27A2 or ACSL1 or ACSL6 or ACSL5 or MEIKIN

56. MAR00393, EC 6.2.1.3
   12,15,18,21-tetracosatetraenoic acid + ATP + CoA <=> 12,15,18,21-tetracosatetraenoyl-CoA + AMP + PPi  (cytosol)
   Genes: ACSL4 or ACSBG1 or ACSL3 or ACSBG2 or SLC27A2 or ACSL1 or ACSL6 or ACSL5 or MEIKIN

57. MAR00397, EC 6.2.1.3
   AMP + linoleoyl-CoA + PPi <=> ATP + CoA + linoleate  (cytosol)
   Genes: ACSL4 or ACSBG1 or ACSL3 or ACSBG2 or SLC27A2 or ACSL1 or ACSL6 or ACSL5 or MEIKIN
   Evidence: PMID 8584017

58. MAR00401, EC 6.2.1.3
   AMP + gamma-linolenoyl-CoA + PPi <=> ATP + CoA + gamma-linolenate  (cytosol)
   Genes: ACSL4 or ACSBG1 or ACSL3 or ACSBG2 or SLC27A2 or ACSL1 or ACSL6 or ACSL5 or MEIKIN
   Evidence: PMID 8584017

59. MAR00405, EC 6.2.1.3
   AMP + dihomo-gamma-linolenoyl-CoA + PPi <=> ATP + CoA + dihomo-gamma-linolenate  (cytosol)
   Genes: ACSL4 or ACSBG1 or ACSL3 or ACSBG2 or SLC27A2 or ACSL1 or ACSL6 or ACSL5 or MEIKIN

60. MAR00409, EC 6.2.1.3
   AMP + arachidonyl-CoA + PPi => arachidonate + ATP + CoA  (cytosol)
   Genes: ACSL4 or ACSBG1 or ACSL3 or ACSBG2 or SLC27A2 or ACSL1 or ACSL6 or ACSL5 or MEIKIN
   Evidence: PMID 8584017, 12525535, 11889465 Closed in the default model.

61. MAR00413, EC 6.2.1.3
   (7Z,10Z,13Z,16Z)-docosatetraenoyl-CoA + AMP + PPi <=> adrenic acid + ATP + CoA  (cytosol)
   Genes: ACSL4 or ACSBG1 or ACSL3 or ACSBG2 or SLC27A2 or ACSL1 or ACSL6 or ACSL5 or MEIKIN

62. MAR00417, EC 6.2.1.3
   (9Z,12Z,15Z,18Z)-TTA + ATP + CoA <=> (9Z,12Z,15Z,18Z)-tetracosatetraenoyl-CoA + AMP + PPi  (cytosol)
   Genes: ACSL4 or ACSBG1 or ACSL3 or ACSBG2 or SLC27A2 or ACSL1 or ACSL6 or ACSL5 or MEIKIN

63. MAR00421, EC 6.2.1.3
   (6Z,9Z,12Z,15Z,18Z)-TPA + ATP + CoA <=> (6Z,9Z,12Z,15Z,18Z)-tetracosapentaenoyl-CoA + AMP + PPi  (cytosol)
   Genes: ACSL4 or ACSBG1 or ACSL3 or ACSBG2 or SLC27A2 or ACSL1 or ACSL6 or ACSL5 or MEIKIN
   Evidence: PMID 10479480, 9784915, 10479480, 9784915

64. MAR00425, EC 6.2.1.3
   (4Z,7Z,10Z,13Z,16Z)-DPA + ATP + CoA <=> (4Z,7Z,10Z,13Z,16Z)-docosapentaenoyl-CoA + AMP + PPi  (cytosol)
   Genes: ACSL4 or ACSBG1 or ACSL3 or ACSBG2 or SLC27A2 or ACSL1 or ACSL6 or ACSL5 or MEIKIN

65. MAR00429, EC 6.2.1.3
   (11Z,14Z)-eicosadienoic acid + ATP + CoA <=> (11Z,14Z)-eicosadienoyl-CoA + AMP + PPi  (cytosol)
   Genes: ACSL4 or ACSBG1 or ACSL3 or ACSBG2 or SLC27A2 or ACSL1 or ACSL6 or ACSL5 or MEIKIN

66. MAR00433, EC 6.2.1.3
   (13Z,16Z)-docosadienoic acid + ATP + CoA <=> (13Z,16Z)-docosadienoyl-CoA + AMP + PPi  (cytosol)
   Genes: ACSL4 or ACSBG1 or ACSL3 or ACSBG2 or SLC27A2 or ACSL1 or ACSL6 or ACSL5 or MEIKIN

67. MAR00437, EC 6.2.1.3
   10,13,16-docosatrienoyl-CoA + AMP + PPi <=> 10,13,16-docosatriynoic acid + ATP + CoA  (cytosol)
   Genes: ACSL4 or ACSBG1 or ACSL3 or ACSBG2 or SLC27A2 or ACSL1 or ACSL6 or ACSL5 or MEIKIN

Genes: ACSM3, ACSM2B, ACSM1, ACSM5, ACSM2A, ACSM4, ACSL4, ACSBG1, ACSL3, ACSBG2, SLC27A2, ACSL1, ACSL6, ACSL5, MEIKIN, ACOT2, ACOT4